One subsystem of M_xanthus_model_V5_4 (BondonMickael/M_xanthus-E_coli-Predation), a genome-scale metabolic model of an organism or community that the file does not name: 18 reactions and 24 genes.
The model file names no subsystems; reactions are grouped by the subsystem or pathway that their identifiers have in BiGG, VMH, KEGG or MetaCyc, so a group may be only a fragment of its pathway.

1. ATP:shikimate 3-phosphotransferase, EC 2.7.1.71
   ATP + Shikimate => ADP + H+ + 3-phosphoshikimate  (cytosol)
   Genes: MXAN_3524
   Rhea 13124; KEGG R02412; MetaNetX MNXR104379

2. Phosphoenolpyruvate:3-phosphoshikimate 5-O-(1-carboxyvinyl)-transferase [c], EC 2.5.1.19
   Phosphoenolpyruvate + 3-phosphoshikimate <=> 5-O--1-Carboxyvinyl-3-phosphoshikimate + Phosphate  (cytosol)
   Genes: MXAN_3520
   Rhea 21259; KEGG R03460; MetaNetX MNXR103226

3. 5-O-(1-Carboxyvinyl)-3-phosphoshikimate phosphate-lyase (chorismate-forming) [c], EC 4.2.3.5
   5-O--1-Carboxyvinyl-3-phosphoshikimate => Chorismate + Phosphate  (cytosol)
   Genes: MXAN_3522
   Rhea 21023, 21021; KEGG R01714; MetaNetX MNXR96709

4. Chorismate pyruvate-lyase (amino-accepting), EC 4.1.3.27
   Chorismate + L-Glutamine => Anthranilate + L-Glutamate + H+ + Pyruvate  (cytosol)
   Genes: MXAN_6072 and MXAN_6071
   Rhea 21735; KEGG R00986; MetaNetX MNXR95843

5. N-(5-Phospho-D-ribosyl)anthranilate:pyrophosphate phosphoribosyl-transferase [c], EC 2.4.2.18
   H+ + PPi + N-5-phosphoribosyl-anthranilate <=> Anthranilate + PRPP  (cytosol)
   Genes: MXAN_6062
   Rhea 11771; KEGG R01073; MetaNetX MNXR95842

6. Chorismate pyruvatemutase, EC 5.4.99.5
   Chorismate => Prephenate  (cytosol)
   Genes: (MXAN_3220 and MXAN_3221) or (MXAN_3221 and MXAN_5840)
   Rhea 13900; KEGG R01715; MetaNetX MNXR96708

7. Prephenate:NAD+ oxidoreductase(decarboxylating), EC 1.3.1.12
   NAD + Prephenate => p-hydroxyphenylpyruvate + CO2 + NADH  (cytosol)
   Genes: MXAN_5840 or MXAN_3520
   Rhea 13872, 13870; KEGG R01728; MetaNetX MNXR103121

8. Prephenate:NADP+ oxidoreductase(decarboxylating), EC 1.3.1.13
   NADP + Prephenate => p-hydroxyphenylpyruvate + CO2 + NADPH  (cytosol)
   Genes: MXAN_5840
   Rhea 21643; KEGG R01730; MetaNetX MNXR103122

9. prephenate hydro-lyase (decarboxylating; phenylpyruvate-forming) [c], EC 4.2.1.91, 4.2.1.51
   H+ + Prephenate => CO2 + H2O + Phenylpyruvate  (cytosol)
   Genes: (MXAN_3220 and MXAN_3221) or (MXAN_3221 and MXAN_5840)
   Rhea 21651; KEGG R01373; MetaNetX MNXR138717, MNXR126086

10. chorismate pyruvate-lyase (amino-accepting; anthranilate-forming) [c], EC 4.1.3.27
   Chorismate + NH3 => Anthranilate + H2O + H+ + Pyruvate  (cytosol)
   Genes: MXAN_6072 and MXAN_6071
   KEGG R00985; MetaNetX MNXR95844

11. Shikimate:NADP+ 3-oxidoreductase [c], EC 1.1.1.282, 1.1.1.25
   NADP + Shikimate <=> 3-Dehydroshikimate + H+ + NADPH  (cytosol)
   Genes: MXAN_3523
   Rhea 17739, 17740; KEGG R02413; MetaNetX MNXR104378

12. N-(5-Phospho-beta-D-ribosyl)anthranilate ketol-isomerase, EC 5.3.1.24
   N-5-phosphoribosyl-anthranilate <=> 1-(2-carboxyphenylamino)-1-deoxyribulose 5-phosphate  (cytosol)
   Genes: MXAN_6064
   Rhea 21543, 21541; KEGG R03509; MetaNetX MNXR103156

13. 1-(2-Carboxyphenylamino)-1-deoxy-D-ribulose-5-phosphate carboxy-lyase(cyclizing) [c], EC 4.1.1.48
   1-(2-carboxyphenylamino)-1-deoxyribulose 5-phosphate + H+ => Indoleglycerol phosphate + CO2 + H2O  (cytosol)
   Genes: MXAN_6063
   Rhea 23479, 23477; KEGG R03508; MetaNetX MNXR100814

14. (1S,2R)-1-C-(indol-3-yl)glycerol 3-phosphate D-glyceraldehyde-3-phosphate-lyase [c], EC 4.2.1.20, 4.1.2.8
   Indoleglycerol phosphate <=> Glyceraldehyde3-phosphate + indol  (cytosol)
   Genes: MXAN_0059 and MXAN_0881 and MXAN_6577 and MXAN_5414 and MXAN_6065 and MXAN_6066
   Rhea 14084; KEGG R02340; MetaNetX MNXR99889

15. L-serine hydro-lyase (adding indole; L-tryptophan-forming) [c], EC 4.2.1.20, 4.2.1.122
   indol + L-Serine <=> H2O + L-Tryptophan  (cytosol)
   Genes: MXAN_0059 and MXAN_0881 and MXAN_6577 and MXAN_5414 and MXAN_6065 and MXAN_6066
   Rhea 26435, 26437; KEGG R00674; MetaNetX MNXR104946

16. Phosphoenolpyruvate:D-erythrose-4-phosphate C-(1-carboxyvinyl)transferase (phosphate hydrolysing, 2-carboxy-2-oxoethyl-forming) [c], EC 4.1.2.15, 2.5.1.54
   D-Erythrose4-phosphate + H2O + Phosphoenolpyruvate => DAHP + Phosphate  (cytosol)
   Genes: MXAN_3642 and MXAN_3526 and MXAN_3219 and MXAN_6061
   Rhea 14720; KEGG R01826; MetaNetX MNXR97218

17. 2-Dehydro-3-deoxy-D-arabino-heptonate 7-phosphate phosphate-lyase (cyclyzing) [c], EC 4.2.3.4
   DAHP => 5-Dehydroquinate + Phosphate  (cytosol)
   Genes: MXAN_3521
   Rhea 21971, 21969; KEGG R03083; MetaNetX MNXR97447

18. 3-Dehydroquinate hydro-lyase, EC 4.2.1.10
   5-Dehydroquinate => 3-Dehydroshikimate + H2O  (cytosol)
   Genes: MXAN_1400
   Rhea 21099; KEGG R03084; MetaNetX MNXR97449

Subsystem: Phenylalanine, tyrosine and tryptophan biosynthesis